One subsystem of Path2Models BMID000000141378, a genome-scale metabolic model of Finegoldia magna (strain ATCC 29328): 19 reactions and 24 genes.
The model assigns no subsystems; reactions are grouped by the KEGG pathway of their KEGG reaction, so a group may be only a fragment of its pathway. Arrows are two-way because the pipeline did not curate directions.

1. ATP:L-aspartate 4-phosphotransferase, EC 2.7.2.4
   ATP + L-aspartate(1-) <=> 4-phosphonato-L-aspartic acid(2-) + ADP  (intracellular)
   Genes: FMG_0317 or MetaCyc_GJ6M_334_MONOMER

2. L-Aspartate-4-semialdehyde:NADP+ oxidoreductase (phosphorylating), EC 1.2.1.11
   H(+) + 4-phosphonato-L-aspartic acid(2-) + NADPH <=> L-aspartate 4-semialdehyde + NADP(+) + phosphate  (intracellular)
   Genes: FMG_0318 or MetaCyc_GJ6M_335_MONOMER

3. L-Homoserine:NAD+ oxidoreductase, EC 1.1.1.3
   H(+) + NADH(2-) + L-aspartate 4-semialdehyde <=> L-homoserine zwitterion + NAD(+)  (intracellular)
   Genes: FMG_0319

4. L-homoserine:NADP+ oxidoreductase, EC 1.1.1.3
   H(+) + L-aspartate 4-semialdehyde + NADPH <=> L-homoserine zwitterion + NADP(+)  (intracellular)
   Genes: FMG_0319 or MetaCyc_GJ6M_336_MONOMER

5. Methylthioadenosine methylthioribohydrolase, EC 3.2.2.16, 3.2.2.9
   adenine + 5-S-methyl-5-thio-alpha-D-ribofuranose <=> 5'-S-methyl-5'-thioadenosine + H2O  (intracellular)
   Genes: FMG_1222 or MetaCyc_GJ6M_1279_MONOMER

6. L-Serine hydro-lyase, EC 4.3.1.17
   2-aminoacrylic acid + H2O <=> L-serine  (intracellular)
   Genes: FMG_1503 or FMG_1504

7. L-cysteate:2-oxoglutarate aminotransferase, EC 2.6.1.1
   2-oxoglutarate + L-cysteate(1-) <=> 3-sulfonatopyruvate(2-) + L-glutamate  (intracellular)
   Genes: FMG_0750 or MetaCyc_GJ6M_801_MONOMER or MetaCyc_GJ6M_1525_MONOMER

8. 3-sulfino-L-alanine:2-oxoglutarate aminotransferase, EC 2.6.1.-, 2.6.1.1
   2-oxoglutarate + 3-sulfino-L-alanine <=> 3-sulfinyl-pyruvate + L-glutamate  (intracellular)
   Genes: FMG_0750

9. L-Cysteine:2-oxoglutarate aminotransferase, EC 2.6.1.1, 2.6.1.3
   2-oxoglutarate + L-cysteine zwitterion <=> 3-mercaptopyruvate + L-glutamate  (intracellular)
   Genes: FMG_0750

10. L-cysteine:2-oxoglutarate aminotransferase, EC 2.6.1.1
   2-oxoglutarate + L-cysteine zwitterion <=> 3-mercaptopyruvate + glutamate(1-)  (intracellular)
   Genes: FMG_0750

11. N-Formyl-L-methionine amidohydrolase, EC 3.5.1.31
   H2O + N-formyl-L-methioninate <=> formate + L-methionine zwitterion  (intracellular)
   Genes: MetaCyc_GJ6M_709_MONOMER

12. 5-Methyltetrahydropteroyltri-L-glutamate:L-homocysteine S-methyltransferase, EC 2.1.1.14
   homocysteine zwitterion + 5-methyltetrahydropteroyltri-L-glutamate(4-) <=> tetrahydropteroyltri-L-glutamate(4-) + L-methionine zwitterion  (intracellular)
   Genes: FMG_0388 or MetaCyc_GJ6M_406_MONOMER

13. ATP:L-methionine S-adenosyltransferase, EC 2.5.1.6
   H2O + ATP + L-methionine zwitterion <=> diphosphate(3-) + S-adenosyl-L-methionine + phosphate  (intracellular)
   Genes: FMG_1158 or MetaCyc_GJ6M_1214_MONOMER

14. S-Adenosyl-L-methionine:DNA (cytosine-5-)-methyltransferase, EC 2.1.1.37
   H(+) + a DNA 5-methylcytosine + S-adenosyl-L-homocysteine <=> DNA-Cytosines + S-adenosyl-L-methionine  (intracellular)
   Genes: FMG_0955 or FMG_P0072 or FMG_P0143 or MetaCyc_GJ6M_1006_MONOMER

15. S-Adenosyl-L-methionine:L-homocysteine S-methyltransferase, EC 2.1.1.-, 2.1.1.10
   H(+) + S-adenosyl-L-homocysteine + L-methionine zwitterion <=> homocysteine zwitterion + S-adenosyl-L-methionine  (intracellular)
   Genes: FMG_0388

16. S-(5-deoxy-D-ribos-5-yl)-L-homocysteine homocysteine-lyase [(4S)-4,5-dihydroxypentan-2,3-dione-forming], EC 4.4.1.21
   homocysteine zwitterion + (S)-4,5-dihydroxypentane-2,3-dione <=> S-(5-deoxy-D-ribos-5-yl)-L-homocysteine zwitterion  (intracellular)
   Genes: FMG_0716 or MetaCyc_GJ6M_767_MONOMER

17. S-Adenosyl-L-homocysteine homocysteinylribohydrolase, EC 3.2.2.9
   adenine + S-(5-deoxy-D-ribos-5-yl)-L-homocysteine zwitterion <=> S-adenosyl-L-homocysteine + H2O  (intracellular)
   Genes: FMG_1222 or MetaCyc_GJ6M_1279_MONOMER

18. 5-Methyltetrahydrofolate:L-homocysteine S-methyltransferase, EC 2.1.1.13, 2.1.1.14
   L-methionine zwitterion + (6S)-5,6,7,8-tetrahydrofolate <=> homocysteine zwitterion + 5-methyltetrahydrofolate(2-)  (intracellular)
   Genes: FMG_0388

19. Trimethylaminoacetate:L-homosysteine S-methyltransferase, EC 2.1.1.5
   homocysteine zwitterion + betaine <=> N,N-dimethylglycine zwitterion + L-methionine zwitterion  (intracellular)
   Genes: FMG_0388

Subsystem: Cysteine and methionine metabolism